Cysteine and methionine metabolism - Streptococcus pneumoniae CGSP14 (serotype 14)
KEGG pathway spw00270
Organism: Streptococcus pneumoniae CGSP14 (serotype 14) (Prokaryotes > Bacteria > Bacilli > Streptococcus)
Derived from the reference map by orthology, which does not show that the pathway is active here.
Class: Metabolism > Amino acid metabolism

Methionine biosynthesis, aspartate => homoserine => methionine (module M00017, complete in this genome):
Step 1: L-Aspartate => 4-Phospho-L-aspartate. ATP + L-Aspartate <=> ADP + 4-Phospho-L-aspartate (R00480, EC 2.7.2.4). Catalysed by aspartate kinase: lysC (SPCG_0412).
Step 2: 4-Phospho-L-aspartate => L-Aspartate 4-semialdehyde. L-Aspartate 4-semialdehyde + Orthophosphate + NADP+ <=> 4-Phospho-L-aspartate + NADPH + H+ (R02291, EC 1.2.1.11). Catalysed by aspartate-semialdehyde dehydrogenase: asd (SPCG_0993).
Step 3: L-Aspartate 4-semialdehyde <=> L-Homoserine. L-Homoserine + NAD+ <=> L-Aspartate 4-semialdehyde + NADH + H+ (R01773, EC 1.1.1.3). Catalysed by homoserine dehydrogenase: hom (SPCG_1350). Alternatively: L-Homoserine + NADP+ <=> L-Aspartate 4-semialdehyde + NADPH + H+ (R01775, EC 1.1.1.3). Catalysed by homoserine dehydrogenase: hom.
Step 4: L-Homoserine <=> O-Succinyl-L-homoserine. Succinyl-CoA + L-Homoserine <=> CoA + O-Succinyl-L-homoserine (R01777, EC 2.3.1.46). Catalysed by homoserine O-succinyltransferase/O-acetyltransferase: metA (SPCG_1562).
Step 5: O-Succinyl-L-homoserine => L-Cystathionine. O-Succinyl-L-homoserine + L-Cysteine <=> L-Cystathionine + Succinate (R03260, EC 2.5.1.48). Catalysed by cystathionine gamma-synthase: metB (SPCG_1510).
Step 6: From the product of step 3: L-Homoserine => O-Phospho-L-homoserine. ATP + L-Homoserine <=> ADP + O-Phospho-L-homoserine (R01771, EC 2.7.1.39). Catalysed by homoserine kinase: thrB (SPCG_1349).
Step 7: O-Phospho-L-homoserine => L-Cystathionine. Reaction R13363. No gene is listed for this step.
Step 8: L-Cystathionine => L-Homocysteine. L-Cystathionine + H2O <=> L-Homocysteine + Ammonia + Pyruvate (R01286, EC 4.4.1.13). Catalysed by cysteine-S-conjugate beta-lyase: patB (SPCG_1509).
Step 9: L-Homocysteine => L-Methionine. 5-Methyltetrahydropteroyltri-L-glutamate + L-Homocysteine <=> Tetrahydropteroyltri-L-glutamate + L-Methionine (R04405, EC 2.1.1.14). Catalysed by 5-methyltetrahydropteroyltriglutamate--homocysteine methyltransferase: metE (SPCG_0551).

Cysteine biosynthesis, serine => cysteine (module M00021, complete in this genome):
Step 1: L-Serine <=> O-Acetyl-L-serine. L-Serine + Acetyl-CoA <=> O-Acetyl-L-serine + CoA (R00586, EC 2.3.1.30). Catalysed by serine O-acetyltransferase: cysE (SPCG_0554).
Step 2: O-Acetyl-L-serine + Hydrogen sulfide => L-Cysteine. O-Acetyl-L-serine + Hydrogen sulfide <=> L-Cysteine + Acetate (R00897, EC 2.5.1.47). Catalysed by cysteine synthase: cycK (SPCG_2177).

Cysteine biosynthesis, methionine => cysteine (module M00609, partly present):
Step 1: L-Methionine => S-Adenosyl-L-methionine. Orthophosphate + Diphosphate + S-Adenosyl-L-methionine <=> ATP + L-Methionine + H2O (R00177, EC 2.5.1.6). Catalysed by S-adenosylmethionine synthetase: metK (SPCG_0712).
Step 2: S-Adenosyl-L-methionine => S-Adenosyl-L-homocysteine. Reaction R10404. No gene is listed for this step.
Step 3: S-Adenosyl-L-homocysteine => S-Ribosyl-L-homocysteine. S-Adenosyl-L-homocysteine + H2O <=> S-Ribosyl-L-homocysteine + Adenine (R00194, EC 3.2.2.9). Catalysed by adenosylhomocysteine nucleosidase: pfs (SPCG_0965).
Step 4: S-Ribosyl-L-homocysteine => L-Homocysteine. S-Ribosyl-L-homocysteine <=> (S)-4,5-Dihydroxypentane-2,3-dione + L-Homocysteine (R01291, EC 4.4.1.21). Catalysed by S-ribosylhomocysteine lyase: luxS (SPCG_0343).
Step 5: L-Homocysteine => L-Cystathionine. Reaction R10305. No gene is listed for this step.
Step 6: L-Cystathionine <=> L-Cysteine. Reaction R01001. No gene is listed for this step.

Further reactions:
  S-Adenosylmethioninamine => 5'-Methylthioadenosine. S-Adenosylmethioninamine + Putrescine <=> 5'-Methylthioadenosine + Spermidine (R01920, EC 2.5.1.16). Catalysed by spermidine synthase: speE (SPCG_0895).
  5'-Methylthioadenosine => 5-Methylthio-D-ribose. 5'-Methylthioadenosine + H2O <=> Adenine + 5-Methylthio-D-ribose (R01401, EC 3.2.2.9). Catalysed by adenosylhomocysteine nucleosidase: pfs.
  S-Adenosyl-L-methionine => S-Adenosyl-L-homocysteine. S-Adenosyl-L-methionine + DNA cytosine <=> S-Adenosyl-L-homocysteine + 5-Methylcytosine in DNA (R04858, EC 2.1.1.37). Catalysed by DNA (cytosine-5)-methyltransferase 1: SPCG_1339.
  Methanethiol => L-Methionine. O-Acetyl-L-homoserine + Methanethiol <=> L-Methionine + Acetate (R00651, EC 2.5.1.49). Catalysed by O-acetylhomoserine (thiol)-lyase: SPCG_1086.
  5'-Methylthioadenosine => 5'-S-Methyl-5'-thioinosine. 5'-Methylthioadenosine + H2O <=> 5'-S-Methyl-5'-thioinosine + Ammonia (R09660, EC 3.5.4.31). Catalysed by 5-methylthioadenosine/S-adenosylhomocysteine deaminase: trzA (SPCG_1345).
  S-Inosyl-L-homocysteine => S-Adenosyl-L-homocysteine. S-Adenosyl-L-homocysteine + H2O <=> S-Inosyl-L-homocysteine + Ammonia (R00193, EC 3.5.4.28). Catalysed by 5-methylthioadenosine/S-adenosylhomocysteine deaminase: trzA.
  L-Homoserine => O-Acetyl-L-homoserine. Acetyl-CoA + L-Homoserine <=> CoA + O-Acetyl-L-homoserine (R01776, EC 2.3.1.31). Catalysed by homoserine O-succinyltransferase/O-acetyltransferase: metA.
  O-Acetyl-L-homoserine => L-Homocysteine. O-Acetyl-L-homoserine + Hydrogen sulfide <=> L-Homocysteine + Acetate (R01287, EC 2.5.1.49). Catalysed by O-acetylhomoserine (thiol)-lyase: SPCG_1086.
  O-Acetyl-L-homoserine => L-Homocysteine. O-Acetyl-L-homoserine + Thiosulfate + Thioredoxin + H+ <=> L-Homocysteine + Sulfite + Thioredoxin disulfide + Acetate (R02026). Catalysed by cystathionine gamma-synthase: metB; O-acetylhomoserine (thiol)-lyase: SPCG_1086.
  O-Acetyl-L-homoserine => L-Cystathionine. O-Acetyl-L-homoserine + L-Cysteine <=> L-Cystathionine + Acetate (R03217, EC 2.5.1.48). Catalysed by cystathionine gamma-synthase: metB.
  O-Succinyl-L-homoserine => 2-Oxobutanoate. O-Succinyl-L-homoserine + H2O <=> 2-Oxobutanoate + Succinate + Ammonia (R00999, EC 2.5.1.48). Catalysed by cystathionine gamma-synthase: metB.
  2-Oxobutanoate <=> (S)-2-Aminobutanoate. (S)-2-Aminobutanoate + 2-Oxoglutarate <=> 2-Oxobutanoate + L-Glutamate (R10991, EC 2.6.1.42). Catalysed by branched-chain amino acid aminotransferase: ilvE (SPCG_0800).
  O-Succinyl-L-homoserine => L-Homocysteine. O-Succinyl-L-homoserine + Hydrogen sulfide <=> L-Homocysteine + Succinate (R01288, EC 2.5.1.48). Catalysed by cystathionine gamma-synthase: metB.
  L-Cysteine <=> Pyruvate. L-Cysteine + H2O <=> Hydrogen sulfide + Pyruvate + Ammonia (R00782, EC 4.4.1.13). Catalysed by cysteine-S-conjugate beta-lyase: patB.
  Mercaptopyruvate => 3-Mercaptolactate. 3-Mercaptolactate + NAD+ <=> Mercaptopyruvate + NADH + H+ (R03104, EC 1.1.1.27). Catalysed by L-lactate dehydrogenase: SPCG_1081.
  L-Cystine => Thiocysteine. L-Cystine + H2O <=> Pyruvate + Ammonia + Thiocysteine (R02408, EC 4.4.1.13). Catalysed by cysteine-S-conjugate beta-lyase: patB.
  L-Serine => Dehydroalanine. L-Serine <=> Dehydroalanine + H2O (R00590, EC 4.3.1.17). Catalysed by L-serine dehydratase: SPCG_0101, SPCG_0102.
  O-Phospho-L-serine => L-Cysteine. O-Phospho-L-serine + Hydrogen sulfide <=> L-Cysteine + Orthophosphate (R07274, EC 2.5.1.47). Catalysed by cysteine synthase: cycK.
  L-Methionine S-oxide => L-Methionine. L-Methionine + Thioredoxin disulfide + H2O <=> L-Methionine S-oxide + Thioredoxin (R02025, EC 1.8.4.14). Catalysed by L-methionine (R)-S-oxide reductase: SPCG_0809.

Modules complete in this genome:
  Cysteine biosynthesis, serine => cysteine (M00021)
  Methionine biosynthesis, aspartate => homoserine => methionine (M00017)
